A KEGG organism pathway
Organism: Sphingopyxis sp. FD7 (Prokaryotes > Bacteria > Alphaproteobacteria > Sphingopyxis)
Derived from the reference map by orthology, which does not show that the pathway is active here.
Only part of this genome's gene assignments is listed here.

Reactions
- D-Glucose 1-phosphate => UDP-glucose. UTP + D-Glucose 1-phosphate <=> Diphosphate + UDP-glucose (R00289, EC 2.7.7.9). Catalysed by UTP--glucose-1-phosphate uridylyltransferase: SPYCA_2665.
- D-Glucose => D-Glucose 6-phosphate. ATP + D-Glucose <=> ADP + D-Glucose 6-phosphate (R00299, EC 2.7.1.2). Catalysed by glucokinase: SPYCA_1010.
- D-Glucose 6-phosphate <=> D-Fructose 6-phosphate (R00771, EC 5.3.1.9). Catalysed by glucose-6-phosphate isomerase: pgi (SPYCA_1116).
- Cellobiose => D-Glucose. Cellobiose + H2O <=> 2 D-Glucose (R00306, EC 3.2.1.21). Catalysed by beta-glucosidase: SPYCA_1712, SPYCA_3168; beta-glucosidase: SPYCA_1707.
- Cellulose => Cellodextrin. Cellulose + H2O <=> Cellulose + Cellodextrin (R11307, EC 3.2.1.4). Catalysed by endoglucanase: SPYCA_3166.
- Cellodextrin => Cellobiose + D-Glucose. Cellodextrin + (n-2) H2O <=> (n-2) D-Glucose + Cellobiose (R02887, EC 3.2.1.21). Catalysed by beta-glucosidase: SPYCA_1712, SPYCA_3168; beta-glucosidase: SPYCA_1707.
- Cellodextrin <=> Cellobiose (R11308, EC 3.2.1.4). Catalysed by endoglucanase: SPYCA_3166.
- beta-D-Glucoside => D-Glucose. beta-D-Glucoside + H2O <=> D-Glucose + ROH (R03527, EC 3.2.1.21). Catalysed by beta-glucosidase: SPYCA_1712, SPYCA_3168; beta-glucosidase: SPYCA_1707.

The pathway described above: Starch and sucrose metabolism - Sphingopyxis sp. FD7
KEGG pathway spfd00500
Class: Metabolism > Carbohydrate metabolism
